Lactobacillus manihotivorans DSM 13343 = JCM 12514 (Tjmoutinho/Lactobacillus): genome-scale metabolic model of Lacticaseibacillus manihotivorans DSM 13343 = JCM 12514
File 1423769.4.xml in the GitHub repository Tjmoutinho/Lactobacillus.

The model has 1055 reactions, 1121 metabolites and 598 genes. Metabolites by compartment: cytosol 1034, extracellular 87.
The model file names no subsystems; reactions are grouped by the subsystem or pathway that their identifiers have in BiGG, VMH, KEGG or MetaCyc, so a group may be only a fragment of its pathway.

Subsystems (reactions, genes):
- Reactions with no subsystem: 273, 228
- Transport: 93, 91
- Exchange and demand reactions: 88, 0
- Purine metabolism: 51, 39
- Pyrimidine metabolism: 47, 42
- Glycolysis / Gluconeogenesis: 19, 37
- Glycine, serine and threonine metabolism: 18, 29
- Arginine and proline metabolism: 16, 11
- Pentose phosphate pathway: 15, 19
- Histidine metabolism: 14, 14
- Cysteine and methionine metabolism: 14, 16
- Porphyrin and chlorophyll metabolism: 14, 2
- Pantothenate and CoA biosynthesis: 13, 7
- Alanine, aspartate and glutamate metabolism: 13, 15
- Galactose metabolism: 13, 15
- Phenylalanine, tyrosine and tryptophan biosynthesis: 13, 12
- Amino sugar and nucleotide sugar metabolism: 12, 14
- Folate biosynthesis: 11, 8
- Fructose and mannose metabolism: 11, 13
- Glycerophospholipid metabolism: 11, 11
- One carbon pool by folate: 11, 8
- Fatty acid biosynthesis: 11, 5
- Starch and sucrose metabolism: 10, 14
- Nicotinate and nicotinamide metabolism: 10, 9
- Pentose and glucuronate interconversions: 9, 12
- Terpenoid backbone biosynthesis: 9, 12
- Vitamin B6 metabolism: 9, 6
- Propanoate metabolism: 8, 12
- Pyruvate metabolism: 8, 15
- Peptidoglycan biosynthesis: 7, 5
- Lysine biosynthesis: 7, 4
- Valine, leucine and isoleucine biosynthesis: 7, 5
- Naphthalene degradation: 7, 6
- Ubiquinone and other terpenoid-quinone biosynthesis: 7, 4
- Citrate cycle (TCA cycle): 6, 5
- Primary bile acid biosynthesis: 6, 4
- Fatty acid elongation: 6, 1
- Anthocyanin biosynthesis: 6, 1
- Thiamine metabolism: 6, 5
- Ascorbate and aldarate metabolism: 5, 7
- Methane metabolism: 4, 7
- Streptomycin biosynthesis: 4, 4
- Atrazine degradation: 4, 3
- Retinol metabolism: 4, 6
- Glyoxylate and dicarboxylate metabolism: 4, 4
- Carbon fixation in photosynthetic organisms: 4, 6
- Valine, leucine and isoleucine degradation: 4, 2
- Glutathione metabolism: 4, 4
- Sphingolipid metabolism: 3, 2
- Geraniol degradation: 3, 1
- superpathway of chorismate metabolism: 3, 1
- Drug metabolism - cytochrome P450: 3, 5
- Butanoate metabolism: 3, 3
- Glycerolipid metabolism: 3, 8
- D-Glutamine and D-glutamate metabolism: 3, 3
- Limonene and pinene degradation: 2, 1
- glycerol-3-phosphate to cytochrome bo oxidase electron transfer: 2, 1
- Phosphonate and phosphinate metabolism: 2, 2
- Taurine and hypotaurine metabolism: 2, 4
- Inositol phosphate metabolism: 2, 1
- Phenylalanine metabolism: 2, 3
- Fatty Acid Degradation: 2, 6
- Steroid biosynthesis: 2, 1
- Riboflavin metabolism: 2, 1
- Arachidonic acid metabolism: 2, 1
- Ether lipid metabolism: 2, 1
- Polycyclic aromatic hydrocarbon degradation: 2, 1
- Lysine degradation: 2, 1
- Chloroalkane and chloroalkene degradation: 2, 5
- Tryptophan metabolism: 2, 1
- D-Alanine metabolism: 2, 2
- Carotenoid biosynthesis: 2, 2
- Glycosphingolipid biosynthesis - ganglio series: 2, 2
- Benzoate degradation: 2, 1
- Zeatin biosynthesis: 2, 1
- long-chain fatty acid activation: 2, 1
- Drug metabolism - other enzymes: 2, 2
- Tyrosine metabolism: 2, 7
- glycine betaine biosynthesis IV (from glycine): 2, 0
- S-adenosyl-L-methionine cycle I: 1, 1
- superpathway of purines degradation in plants: 1, 1
- homospermidine biosynthesis: 1, 1
- (aminomethyl)phosphonate degradation: 1, 1
- Tropane, piperidine and pyridine alkaloid biosynthesis: 1, 1
- pyruvate fermentation to opines: 1, 2
- L-proline biosynthesis II (from arginine): 1, 1
- fructan biosynthesis: 1, 1
- glycerol degradation I: 1, 4
- citrate lyase activation: 1, 1
- Clavulanic acid biosynthesis: 1, 1
- Synthesis and degradation of ketone bodies: 1, 1
- succinoglycan biosynthesis: 1, 3
- Flavone and flavonol biosynthesis: 1, 1
- rubber biosynthesis: 1, 1
- beta-Alanine metabolism: 1, 1
- Nitrogen metabolism: 1, 1
- sophoraflavanone G biosynthesis: 1, 1
- glycerol degradation V: 1, 4
- heterolactic fermentation: 1, 2
- ATP biosynthesis: 1, 4
- Lipopolysaccharide biosynthesis: 1, 1
- superpathway of methylglyoxal degradation: 1, 2
- dibenzothiophene desulfurization: 1, 3
- lactose degradation II: 1, 1
- Cyanoamino acid metabolism: 1, 1
- ophiobolin F biosynthesis: 1, 4
- Indole alkaloid biosynthesis: 1, 1
- Metabolism of xenobiotics by cytochrome P450: 1, 5
- vicianin bioactivation: 1, 3
- L-lysine biosynthesis V: 1, 1
- Sesquiterpenoid and triterpenoid biosynthesis: 1, 1
- C5-Branched dibasic acid metabolism: 1, 1
- sedoheptulose bisphosphate bypass: 1, 2
- pentose phosphate pathway (oxidative branch) I: 1, 1
- superpathway of pentose and pentitol degradation: 1, 1
- L-leucine degradation I: 1, 0
- poly(ribitol phosphate) wall teichoic acid biosynthesis I (B. subtilis): 1, 0
- L-isoleucine degradation I: 1, 0
- enterobacterial common antigen biosynthesis: 1, 0

Biomass reaction GramPositiveBiomass auto biomass: 41.2914 ATP + 0.00793966 NAD + 0.00793966 NADP + 0.00793966 CoA + 0.00793966 FAD + 0.00793966 Pyridoxal phosphate + 0.00793966 S-Adenosyl-L-methionine + 0.261005 L-Glutamate + 0.00793966 Heme + 0.00793966 Mn2+ + 0.409331 Glycine + 0.00793966 Zn2+ + 0.267561 L-Alanine + 0.0424026 GTP + 0.323695 L-Lysine + 0.148326 L-Aspartate + 0.00793966 GSH + 0.00793966 Sulfate + 0.193398 L-Arginine + 0.0261242 CTP + 0.261005 L-Glutamine + 0.216753 L-Serine + 0.00793966 TPP + 0.00793966 Cu2+ + 0.113498 L-Methionine + 0.0282247 UTP + 0.00793966 Ca2+ + 0.0544956 L-Tryptophan + 0.176189 L-Phenylalanine + 41.257 H+ + 0.11104 L-Tyrosine + 0.056954 L-Cysteine + 0.00793966 Tetrahydrofolate + 0.00793966 Cl- + 0.34746 L-Leucine + 0.0140578 dATP + 0.00793966 Putrescine + 0.0819482 L-Histidine + 0.161028 L-Proline + 0.148326 L-Asparagine + 0.00793966 Co2+ + 0.307716 L-Valine + 0.186842 L-Threonine + 0.00793966 Calomide + 0.00793966 10-Formyltetrahydrofolate + 0.00793966 K+ + 0.00793966 Riboflavin + 0.0128162 dGTP + 0.00793966 Mg + 0.00793966 Spermidine + 0.270429 L-Isoleucine + 0.00793966 5-Methyltetrahydrofolate + 0.0128162 dCTP + 0.0140578 TTP + 0.00793966 Siroheme + 0.00180606 Bactoprenyl diphosphate + 0.00793966 Fe2+ + 0.00793966 fe3 + 0.00180606 tcam + 0.00793966 ACP + 0.00793966 2-Demethylmenaquinone 8 + 0.00793966 Menaquinone 8 + 0.00858713 phosphatidylethanolamine dioctadecanoyl + 0.00858713 Phosphatidylglycerol dioctadecanoyl + 0.00793966 Ubiquinone-8 + 0.00180606 Peptidoglycan polymer (n subunits) + 0.00180606 glycerol teichoic acid (n=45), linked, unsubstituted + 0.00180606 glycerol teichoic acid (n=45), linked, D-ala substituted + 0.00180606 glycerol teichoic acid (n=45), linked, glucose substituted + 0.00858713 Diisoheptadecanoylphosphatidylethanolamine + 0.00858713 Dianteisoheptadecanoylphosphatidylethanolamine + 0.00858713 Diisoheptadecanoylphosphatidylglycerol + 0.00858713 Dianteisoheptadecanoylphosphatidylglycerol + 0.00180606 Stearoyllipoteichoic acid (n=24), linked, unsubstituted + 0.00180606 Isoheptadecanoyllipoteichoic acid (n=24), linked, unsubstituted + 0.00180606 Anteisoheptadecanoyllipoteichoic acid (n=24), linked, unsubstituted + 0.00180606 Stearoyllipoteichoic acid (n=24), linked, glucose substituted + 0.00180606 Isoheptadecanoyllipoteichoic acid (n=24), linked, glucose substituted + 0.00180606 Anteisoheptadecanoyllipoteichoic acid (n=24), linked, glucose substituted + 0.00180606 Stearoyllipoteichoic acid (n=24), linked, N-acetyl-D-glucosamine + 0.00180606 Isoheptadecanoyllipoteichoic acid (n=24), linked, N-acetyl-D-glucosamine + 0.00180606 Anteisoheptadecanoyllipoteichoic acid (n=24), linked, N-acetyl-D-glucosamine + 0.00180606 Stearoyllipoteichoic acid (n=24), linked, D-alanine substituted + 0.00180606 Isoheptadecanoyllipoteichoic acid (n=24), linked, D-alanine substituted + 0.00180606 Anteisoheptadecanoyllipoteichoic acid (n=24), linked, D-alanine substituted + 0.00858713 Stearoylcardiolipin (B. subtilis) + 0.00858713 Isoheptadecanoylcardiolipin (B. subtilis) + 0.00858713 Anteisoheptadecanoylcardiolipin (B. subtilis) + Protein biosynthesis + DNA replication + RNA transcription => 45.354 H2O + 41.257 ADP + 41.2491 Phosphate + 0.184894 PPi + 0.00793966 Dimethylbenzimidazole + 0.00793966 Cobinamide + Biomass + 0.00793966 apo-ACP + 0.00722423 Peptidoglycan polymer (n-1 subunits)